Unassigned in an organism or community that the file does not name
Subsystem of iSBO_1134 (pascalaldo/bigg_models_data), a genome-scale metabolic model of an organism or community that the file does not name. It holds 23 reactions and 27 genes.

1. aconitate isomerase (spontaneous) (ACONIs), EC 5.3.3.7
   trans-Aconitate <=> cis-Aconitate  (cytosol)
   Genes: none (spontaneous)

2. apolipoprotein N-acyltransferase (phosphatidylethanolamine, periplasm) (ALPATE160pp)
   applipoprotein + phosphatidylethanolamine (dihexadecanoyl, n-C16:0) => 2-Acyl-sn-glycero-3-phosphoethanolamine (n-C16:0) + lipoprotein  (periplasm)
   Genes: SBO_0521 and SBO_1453

3. apolipoprotein N-acyltransferase (phosphatidylglycerol, periplasm) (ALPATG160pp)
   Phosphatidylglycerol (dihexadecanoyl, n-C16:0) + applipoprotein => 2-Acyl-sn-glycero-3-phosphoglycerol (n-C16:0) + lipoprotein  (periplasm)
   Genes: SBO_0521 and SBO_1453

4. ATP maintenance requirement (ATPM), EC 3.6.1.15, 3.6.1.3, 3.6.1.5
   H2O + ATP => Phosphate + H+ + ADP  (cytosol)

5. catalase (CAT), EC 1.11.1.21, 1.11.1.6
   2 Hydrogen peroxide => 2 H2O + O2  (cytosol)
   Genes: SBO_3962 Closed in the default model.

6. Carbamate kinase (CBMKr), EC 2.7.2.2
   CO2 + ATP + Ammonium <=> Carbamoyl phosphate + 2 H+ + ADP  (cytosol)
   Genes: ybcF or SBO_3110

7. Cyanide sulfurtransferase (CYANST), EC 2.8.1.1
   Hydrogen cyanide + Thiosulfate => H+ + Thiocyanate + Sulfite  (cytosol)
   Genes: SBO_3413

8. DsbA protein reoxidation reaction (aerobic) (DSBAO1)
   periplasmic protein disulfide isomerase I (reduced) [periplasm] + Ubiquinone-8 [cytosol] => Ubiquinol-8 [cytosol] + periplasmic protein disulfide isomerase I (oxidized) [periplasm]
   Genes: SBO_3872 and SBO_1887

9. DsbA protein reoxidation reaction (anaerobic) (DSBAO2)
   periplasmic protein disulfide isomerase I (reduced) [periplasm] + Menaquinone 8 [cytosol] => periplasmic protein disulfide isomerase I (oxidized) [periplasm] + Menaquinol 8 [cytosol]
   Genes: SBO_3872 and SBO_1887

10. DsbC:glutathione thiotransferase (DSBCGT)
   protein disulfide isomerase II (oxidized) + 2 Reduced glutathione => protein disulfide isomerase II (reduced) + Oxidized glutathione  (periplasm)
   Genes: SBO_3099

11. DsbD reductase (DSBDR)
   fused thiol:disulfide interchange protein (oxidized) + Reduced thioredoxin => fused thiol:disulfide interchange protein (reduced) + Oxidized thioredoxin  (cytosol)
   Genes: (SBO_4319 and SBO_2614) or (SBO_4319 and SBO_3791)

12. flavodoxin reductase (NADPH) (FLDR2)
   NADPH + 2 flavodoxin semi oxidized => H+ + NADP+ + 2 Flavodoxin reduced  (cytosol)
   Genes: (SBO_0546 and SBO_3941) or (SBO_3097 and SBO_3941)

13. glutaredoxin reductase (GRXR), EC 1.8.4.2
   glutaredoxin (oxidized) + 2 Reduced glutathione => glutaredoxin (reduced) + Oxidized glutathione  (cytosol)
   Genes: SBO_2000 or SBO_3616 or SBO_1479 or SBO_0783

14. glutathione peridoxase (GTHPi), EC 1.11.1.9
   2 Reduced glutathione + Hydrogen peroxide => 2 H2O + Oxidized glutathione  (cytosol)
   Genes: SBO_1418

15. HCO3 equilibration reaction (HCO3E), EC 4.2.1.1
   CO2 + H2O <=> H+ + Bicarbonate  (cytosol)
   Genes: SBO_0115

16. oxamate transcarbamoylase (OXAMTC), EC 2.1.3.5
   Phosphate + Oxalureate => Carbamoyl phosphate + Oxamate  (cytosol)

17. Phosphonate hydrogenase (periplasm) (PPTHpp)
   H2O + Phosphonate => H2 + Phosphate  (periplasm)
   Genes: SBO_0278

18. Selenophosphate synthase (SELNPS), EC 2.7.9.3
   H2O + Selenide + ATP => Phosphate + AMP + Selenophosphate  (cytosol)
   Genes: SBO_1323

19. superoxide dismutase (SPODM), EC 1.15.1.1
   2 H+ + 2 Superoxide anion => Hydrogen peroxide + O2  (cytosol)
   Genes: SBO_3926 or SBO_1475 Closed in the default model.

20. superoxide dismutase (SPODMpp), EC 1.15.1.1
   2 H+ + 2 Superoxide anion => Hydrogen peroxide + O2  (periplasm)
   Genes: SBO_1489 Closed in the default model.

21. hydrogen peroxide reductase (thioredoxin) (THIORDXi), EC 1.11.1.15, 1.11.1.16
   Reduced thioredoxin + Hydrogen peroxide => 2 H2O + Oxidized thioredoxin  (cytosol)
   Genes: (SBO_2497 and SBO_3791) or (SBO_2497 and SBO_2614) or SBO_1418

22. uricase (URIC), EC 1.7.3.3
   2 H2O + O2 + Urate => CO2 + Allantoin + Hydrogen peroxide  (cytosol)

23. flavodoxin reductase NADPH (FLDR), EC 1.19.1.1, 1.19.1.
   H+ + NADPH + flavodoxin-oxidized => flavodoxin-reduced + NADP+  (cytosol)
   Genes: (SBO_0546 and SBO_3941) or (SBO_3097 and SBO_3941)